Cardiolipin Biosynthesis CL(i-13:0/18:2(9Z,11Z)/i-19:0/24:0) (SMP0242223)

Organism: Homo sapiens
Category: Metabolite Pathway / Metabolic

Description:
Cardiolipin (CL) is an important component of the inner mitochondrial membrane where it constitutes about 20% of the total lipid composition. It is essential for the optimal function of numerous enzymes that are involved in mitochondrial energy metabolism (Wikipedia). Cardiolipin biosynthesis occurs mainly in the mitochondria, but there also exists an alternative synthesis route for CDP-diacylglycerol that takes place in the endoplasmic reticulum. This second route may supplement this pathway. All membrane-localized enzymes are coloured dark green in the image. First, dihydroxyacetone phosphate (or glycerone phosphate) from glycolysis is used by the cytosolic enzyme glycerol-3-phosphate dehydrogenase [NAD(+)] to synthesize sn-glycerol 3-phosphate. Second, the mitochondrial outer membrane enzyme glycerol-3-phosphate acyltransferase esterifies an acyl-group to the sn-1 position of sn-glycerol 3-phosphate to form 1-acyl-sn-glycerol 3-phosphate (lysophosphatidic acid or LPA). Third, the enzyme 1-acyl-sn-glycerol-3-phosphate acyltransferase converts LPA into phosphatidic acid (PA or 1,2-diacyl-sn-glycerol 3-phosphate) by esterifying an acyl-group to the sn-2 position of the glycerol backbone. PA is then transferred to the inner mitochondrial membrane to continue cardiolipin synthesis. Fourth, magnesium-dependent phosphatidate cytidylyltransferase catalyzes the conversion of PA into CDP-diacylglycerol. Fifth, CDP-diacylglycerol--glycerol-3-phosphate 3-phosphatidyltransferase synthesizes phosphatidylglycerophosphate (PGP). Sixth, phosphatidylglycerophosphatase and protein-tyrosine phosphatase dephosphorylates PGP to form phosphatidylglycerol (PG). Last, cardiolipin synthase catalyzes the synthesis of cardiolipin by transferring a phosphatidyl group from a second CDP-diacylglycerol to PG. It requires a divalent metal cation cofactor.

Proteins:
Glycerol-3-phosphate dehydrogenase [NAD(+)], cytoplasmic (GPD1, P21695); 1-Acyl-sn-glycerol-3-phosphate acyltransferase epsilon (AGPAT5, Q9NUQ2); Phosphatidate cytidylyltransferase 2 (CDS2, O95674); CDP-diacylglycerol--glycerol-3-phosphate 3-phosphatidyltransferase, mitochondrial (PGS1, Q32NB8); Phosphatidylglycerophosphatase and protein-tyrosine phosphatase 1 (PTPMT1, Q8WUK0); Cardiolipin synthase (CRLS1, Q9UJA2); Glycerol-3-phosphate acyltransferase

Genes in the diagram:
GPAM

Metabolites:
(9Z,11Z)-Octadecadienoyl-CoA; CDP-DG(i-13:0/18:2(9Z,11Z)); Coenzyme A; Cytidine monophosphate; Cytidine triphosphate; Dihydroxyacetone phosphate; Glycerol 3-phosphate; Hydrogen Ion; Isotridecanoyl-CoA; LysoPA(i-13:0/0:0); NAD; NADH; PA(i-13:0/18:2(9Z,11Z)); PG(16:0/16:0); PGP(i-13:0/18:2(9Z,11Z)); Phosphate; Pyrophosphate; Water

Reactions among these elements:
1. Dihydroxyacetone phosphate + NADH => Glycerol 3-phosphate + NAD; catalysed by Glycerol-3-phosphate dehydrogenase [NAD(+)], cytoplasmic (GPD1)
2. Isotridecanoyl-CoA + Glycerol 3-phosphate => Coenzyme A + LysoPA(i-13:0/0:0); catalysed by Glycerol-3-phosphate acyltransferase (GPAM)
3. LysoPA(i-13:0/0:0) + (9Z,11Z)-Octadecadienoyl-CoA => PA(i-13:0/18:2(9Z,11Z)) + Coenzyme A; catalysed by 1-Acyl-sn-glycerol-3-phosphate acyltransferase epsilon (AGPAT5)
4. Cytidine triphosphate + PA(i-13:0/18:2(9Z,11Z)) => Pyrophosphate + CDP-DG(i-13:0/18:2(9Z,11Z)); catalysed by Phosphatidate cytidylyltransferase 2 (CDS2)
5. CDP-DG(i-13:0/18:2(9Z,11Z)) + Glycerol 3-phosphate => PGP(i-13:0/18:2(9Z,11Z)) + Cytidine monophosphate; catalysed by CDP-diacylglycerol--glycerol-3-phosphate 3-phosphatidyltransferase, mitochondrial (PGS1)

References:
PMID 16678169, PMID 21173190, PMID 22409430, PMID 18238778, PMID 16460752, PMID 24549054, PMID 7772607, PMID 14702039, PMID 17974005